# Taurine and hypotaurine metabolism - Novosphingobium sp. Gsoil 351
KEGG pathway nog00430
Organism: Novosphingobium sp. Gsoil 351 (Prokaryotes > Bacteria > Alphaproteobacteria > Novosphingobium)
Derived from the reference map by orthology, which does not show that the pathway is active here.
Only part of this genome's gene assignments is listed here.
Class: Metabolism > Metabolism of other amino acids

[Reactions]
- L-Glutamate => 2-Oxoglutarate. L-Glutamate + NAD+ + H2O <=> 2-Oxoglutarate + Ammonia + NADH + H+ (R00243, EC 1.4.1.2). Catalysed by glutamate dehydrogenase: GKE62_13350.
- Taurine => 5-L-Glutamyl-taurine. (5-L-Glutamyl)-peptide + Taurine <=> Peptide + 5-L-Glutamyl-taurine (R01687, EC 2.3.2.2). Catalysed by gamma-glutamyltranspeptidase / glutathione hydrolase: ggt (GKE62_12290).
- L-Alanine <=> Pyruvate. L-Alanine + NAD+ + H2O <=> Pyruvate + Ammonia + NADH + H+ (R00396, EC 1.4.1.1). Catalysed by alanine dehydrogenase: ald (GKE62_10915).
